A KEGG organism pathway
Organism: Gordonia sp. X0973 (Prokaryotes > Bacteria > Actinomycetota > Gordonia)
Projected from a reference pathway through KEGG orthologs, so not all of it need apply to this organism.
Only part of this genome's gene assignments is listed here.

[Reactions]
Acetyl-CoA <=> Acetyl phosphate. Acetyl-CoA + Orthophosphate <=> CoA + Acetyl phosphate (R00230, EC 2.3.1.8). Catalysed by phosphate acetyltransferase: pta (HUN08_01965).
L-Cysteate => Taurine. L-Cysteate <=> Taurine + CO2 (R01682, EC 4.1.1.15). Catalysed by glutamate decarboxylase: HUN08_16785.
L-Glutamate => 2-Oxoglutarate. L-Glutamate + NAD+ + H2O <=> 2-Oxoglutarate + Ammonia + NADH + H+ (R00243, EC 1.4.1.2). Catalysed by glutamate dehydrogenase: HUN08_06800.
3-Sulfino-L-alanine => Hypotaurine. 3-Sulfino-L-alanine <=> Hypotaurine + CO2 (R02466, EC 4.1.1.15). Catalysed by glutamate decarboxylase: HUN08_16785.

The pathway described above: Taurine and hypotaurine metabolism - Gordonia sp. X0973
KEGG pathway goo00430
Class: Metabolism > Metabolism of other amino acids

[Modules complete in this genome]
Phosphate acetyltransferase-acetate kinase pathway, acetyl-CoA => acetate (M00579)
